BiGGr 562_13783, a genome-scale metabolic model of Escherichia coli (genome 562.13783): subsystems with one or two reactions
The model file names no subsystems; reactions are grouped by the subsystem or pathway that their identifiers have in BiGG, VMH, KEGG or MetaCyc, so a group may be only a fragment of its pathway.

tRNA Charging
- TRNA (Glu) + ATP(4-) + L-glutamate(1-) => L-Glutamyl-tRNA(Glu) + adenosine 5'-monophosphate(2-) + diphosphate(3-) in the cytosol. Glutamyl-tRNA synthetase, encoded by JHIPOGAN_04609.

Vitamin B6 metabolism
- NADP(3-) + pyridoxine => hydron + NADPH(4-) + pyridoxal in the cytosol. Pyridoxine:NADP+4-oxidoreductase (EC 1.1.1.65), encoded by JHIPOGAN_03332.

Lipopolysaccharide Biosynthesis Recycling
- 1' Phosphoethanolamin lipidIVa [periplasm] => Periplasmic lipid A binding protein [periplasm] + 1' Phosphoethanolamin lipidIVa [extracellular space]. Phosphoethanolamine lipid IVa transport via vector periplasm to extracellular, encoded by JHIPOGAN_03338.